# Biosynthesis of secondary metabolites - Lysobacter sp. TY2-98 (part 2 of 2)
KEGG pathway lyt01110
Organism: Lysobacter sp. TY2-98 (Prokaryotes > Bacteria > other Gammaproteobacteria > Lysobacter)
The steps and any description are KEGG's general ones. This genome's genes are matched to them by orthology.

Further reactions
  2,3-Bis-(O-geranylgeranyl)-sn-glycerol 1-phosphate <=> 2,3-Bis-(O-phytanyl)-sn-glycerol 1-phosphate. 2,3-Bis-(O-phytanyl)-sn-glycerol 1-phosphate + 8 NADP+ <=> 2,3-Bis-(O-geranylgeranyl)-sn-glycerol 1-phosphate + 8 NADPH + 8 H+ (R10326, EC 1.3.1.101). Catalysed by digeranylgeranylglycerophospholipid reductase: DWG18_07380.
  2,3-Bis-(O-geranylgeranyl)-sn-glycerol 1-phosphate <=> 2,3-Bis-(O-phytanyl)-sn-glycerol 1-phosphate. 2,3-Bis-(O-phytanyl)-sn-glycerol 1-phosphate + Acceptor <=> 2,3-Bis-(O-geranylgeranyl)-sn-glycerol 1-phosphate + Reduced acceptor (R10331, EC 1.3.7.11). Catalysed by digeranylgeranylglycerophospholipid reductase: DWG18_07380.
  Pyruvate <=> Phosphoenolpyruvate. ATP + Pyruvate + H2O <=> AMP + Phosphoenolpyruvate + Orthophosphate (R00199, EC 2.7.9.2). Catalysed by pyruvate, water dikinase: DWG18_05135.
  Pyruvate <=> Phosphoenolpyruvate. ATP + Pyruvate <=> ADP + Phosphoenolpyruvate (R00200, EC 2.7.1.40). Catalysed by pyruvate kinase: pyk (DWG18_01865).
  Pyruvate <=> Acetyl-CoA. Pyruvate + CoA + NAD+ <=> Acetyl-CoA + CO2 + NADH + H+ (R00209, EC 1.2.1.104). Catalysed by pyruvate dehydrogenase E1 component: aceE (DWG18_11475); dihydrolipoyl dehydrogenase: lpdA; pyruvate dehydrogenase E2 component (dihydrolipoyllysine-residue acetyltransferase): DWG18_10960.
  Oxaloacetate <=> Phosphoenolpyruvate. GTP + Oxaloacetate <=> GDP + Phosphoenolpyruvate + CO2 (R00431, EC 4.1.1.32). Catalysed by phosphoenolpyruvate carboxykinase (GTP): DWG18_02930.
  Oxaloacetate <=> Phosphoenolpyruvate. ITP + Oxaloacetate <=> IDP + Phosphoenolpyruvate + CO2 (R00726, EC 4.1.1.32). Catalysed by phosphoenolpyruvate carboxykinase (GTP): DWG18_02930.
  Sinapyl alcohol <=> Syringyl lignin (R03919, EC 1.11.1.21). Catalysed by catalase-peroxidase: katG (DWG18_14820).
  L-Tyrosine <=> 3-(4-Hydroxyphenyl)pyruvate. L-Tyrosine + 2-Oxoglutarate <=> 3-(4-Hydroxyphenyl)pyruvate + L-Glutamate (R00734, EC 2.6.1.1, 2.6.1.9). Catalysed by aspartate aminotransferase: DWG18_09665; histidinol-phosphate aminotransferase: DWG18_04840, DWG18_08015.
  Coniferyl alcohol <=> Guaiacyl lignin (R02596, EC 1.11.1.21). Catalysed by catalase-peroxidase: katG.
  4-Coumaryl alcohol <=> p-Hydroxyphenyl lignin (R04007, EC 1.11.1.21). Catalysed by catalase-peroxidase: katG.
  Dimethylallyl diphosphate <=> tRNA containing 6-isopentenyladenosine. Dimethylallyl diphosphate + tRNA adenine <=> Diphosphate + tRNA containing 6-isopentenyladenosine (R01122, EC 2.5.1.75). Catalysed by tRNA dimethylallyltransferase: DWG18_09095.
  Dimethylallyl diphosphate <=> 1-Hydroxy-2-methyl-2-butenyl 4-diphosphate. Dimethylallyl diphosphate + 2 Oxidized ferredoxin + H2O <=> 1-Hydroxy-2-methyl-2-butenyl 4-diphosphate + 2 Reduced ferredoxin + 2 H+ (R08210, EC 1.17.7.4). Catalysed by 4-hydroxy-3-methylbut-2-en-1-yl diphosphate reductase: DWG18_06655.
  Menaquinone <=> Menaquinol. Menaquinone + H+ + NADH <=> Menaquinol + NAD+ (R02964, EC 1.6.5.2). Catalysed by NAD(P)H dehydrogenase (quinone): DWG18_10005, DWG18_14325.
  Phylloquinol <=> Phylloquinone. Phylloquinone + NADH + H+ <=> Phylloquinol + NAD+ (R03816, EC 1.6.5.2). Catalysed by NAD(P)H dehydrogenase (quinone): DWG18_10005, DWG18_14325.
  L-Valine <=> 3-Methyl-2-oxobutanoic acid. L-Valine + Pyruvate <=> 3-Methyl-2-oxobutanoic acid + L-Alanine (R01215, EC 2.6.1.66). Catalysed by alanine-synthesizing transaminase: DWG18_11515.
  L-Valine <=> 3-Methyl-2-oxobutanoic acid. L-Valine + H2O + NAD+ <=> 3-Methyl-2-oxobutanoic acid + Ammonia + NADH + H+ (R01434, EC 1.4.1.9). Catalysed by leucine dehydrogenase: DWG18_07860.
  L-Isoleucine <=> (S)-3-Methyl-2-oxopentanoic acid. L-Isoleucine + NAD+ + H2O <=> (S)-3-Methyl-2-oxopentanoic acid + Ammonia + NADH + H+ (R02196, EC 1.4.1.9). Catalysed by leucine dehydrogenase: DWG18_07860.
  2-Oxoglutarate <=> Succinyl-CoA. 2-Oxoglutarate + CoA + NAD+ <=> Succinyl-CoA + CO2 + NADH + H+ (R08549, EC 1.2.1.105). Catalysed by 2-oxoglutarate dehydrogenase E1 component: DWG18_05980; dihydrolipoyl dehydrogenase: lpdA; 2-oxoglutarate dehydrogenase E2 component (dihydrolipoamide succinyltransferase): sucB (DWG18_05985).
  L-Glutamate <=> N-Acetyl-L-glutamate. Acetyl-CoA + L-Glutamate <=> CoA + N-Acetyl-L-glutamate (R00259, EC 2.3.1.1). Catalysed by bifunctional N-acetylglutamate synthase/kinase: DWG18_08135.
  N-Acetyl-L-glutamate <=> N-Acetyl-L-glutamate 5-phosphate. ATP + N-Acetyl-L-glutamate <=> ADP + N-Acetyl-L-glutamate 5-phosphate (R02649, EC 2.7.2.8). Catalysed by bifunctional N-acetylglutamate synthase/kinase: DWG18_08135.
  Uroporphyrinogen I <=> Coproporphyrinogen I. Uroporphyrinogen I <=> Coproporphyrinogen I + 4 CO2 (R04972, EC 4.1.1.37). Catalysed by uroporphyrinogen decarboxylase: DWG18_03070.
  Heme <=> Heme O. Heme + H2O + trans,trans-Farnesyl diphosphate <=> Heme O + Diphosphate (R07411, EC 2.5.1.141). Catalysed by heme o synthase: DWG18_12340.
  Heme O <=> Heme A. Heme O + H2O + 2 Acceptor <=> Heme A + 2 Reduced acceptor (R07412, EC 1.17.99.9). Catalysed by heme a synthase: DWG18_12345.
  3-Phospho-D-glycerate <=> 3-Phospho-D-glyceroyl phosphate. ATP + 3-Phospho-D-glycerate <=> ADP + 3-Phospho-D-glyceroyl phosphate (R01512, EC 2.7.2.3). Catalysed by phosphoglycerate kinase: DWG18_01845.
  3-Phospho-D-glycerate <=> 3-Phosphonooxypyruvate. 3-Phospho-D-glycerate + NAD+ <=> 3-Phosphonooxypyruvate + NADH + H+ (R01513, EC 1.1.1.95). Catalysed by D-3-phosphoglycerate dehydrogenase / 2-oxoglutarate reductase: DWG18_09570.
  L-Serine <=> Pyruvate. L-Serine <=> Pyruvate + Ammonia (R00220, EC 4.3.1.17, 4.3.1.19). Catalysed by L-serine dehydratase: DWG18_03040; threonine dehydratase: DWG18_13275.
  O-Phospho-L-serine <=> 3-Phosphonooxypyruvate. O-Phospho-L-serine + 2-Oxoglutarate <=> 3-Phosphonooxypyruvate + L-Glutamate (R04173, EC 2.6.1.52). Catalysed by phosphoserine aminotransferase: DWG18_04830.
  L-Serine <=> L-Cysteine. L-Serine + Hydrogen sulfide <=> L-Cysteine + H2O (R00891, EC 4.2.1.22). Catalysed by cystathionine beta-synthase: DWG18_00325.
  L-Serine <=> L-Cystathionine. L-Serine + L-Homocysteine <=> L-Cystathionine + H2O (R01290, EC 4.2.1.22). Catalysed by cystathionine beta-synthase: DWG18_00325.
  L-Cystathionine <=> L-Cysteine. L-Cystathionine + H2O <=> L-Cysteine + Ammonia + 2-Oxobutanoate (R01001, EC 4.4.1.1). Catalysed by cystathionine gamma-lyase: DWG18_00335.
  L-Homocysteine <=> L-Methionine. 5-Methyltetrahydrofolate + L-Homocysteine <=> Tetrahydrofolate + L-Methionine (R00946, EC 2.1.1.13). Catalysed by 5-methyltetrahydrofolate--homocysteine methyltransferase: DWG18_05890, DWG18_05895.
  2-Oxo-5-methylthiopentanoic acid <=> Homomethionine. 2-Oxo-5-methylthiopentanoic acid + L-Amino acid <=> Homomethionine + 2-Oxo acid (R08622, EC 2.6.1.-). Catalysed by branched-chain amino acid aminotransferase: DWG18_02780.
  2-Phospho-D-glycerate <=> Phosphoenolpyruvate. 2-Phospho-D-glycerate <=> Phosphoenolpyruvate + H2O (R00658, EC 4.2.1.11). Catalysed by enolase 1/2/3: DWG18_09185.
  2-Phospho-D-glycerate <=> 3-Phospho-D-glycerate (R01518, EC 5.4.2.12). Catalysed by 2,3-bisphosphoglycerate-independent phosphoglycerate mutase: DWG18_12420.
  Ammonia <=> L-Glutamine. L-Glutamine + H2O <=> L-Glutamate + Ammonia (R00256, EC 6.3.5.5). Catalysed by carbamoyl-phosphate synthase large subunit: DWG18_05635.
  L-Proline <=> (S)-1-Pyrroline-5-carboxylate. L-Proline + NAD+ <=> (S)-1-Pyrroline-5-carboxylate + NADH + H+ (R01248, EC 1.5.1.2). Catalysed by pyrroline-5-carboxylate reductase: DWG18_03105.
  L-Proline <=> (S)-1-Pyrroline-5-carboxylate. L-Proline + NADP+ <=> (S)-1-Pyrroline-5-carboxylate + NADPH + H+ (R01251, EC 1.5.1.2). Catalysed by pyrroline-5-carboxylate reductase: DWG18_03105.
  L-Proline <=> (S)-1-Pyrroline-5-carboxylate. L-Proline + Quinone <=> (S)-1-Pyrroline-5-carboxylate + Hydroquinone (R01253, EC 1.5.5.2). Catalysed by RHH-type transcriptional regulator, proline utilization regulon repressor / proline dehydrogenase / delta 1-pyrroline-5-carboxylate dehydrogenase: DWG18_12385.
  CDP-diacylglycerol <=> Phosphatidylserine. CDP-diacylglycerol + L-Serine <=> CMP + Phosphatidylserine (R01800, EC 2.7.8.8). Catalysed by CDP-diacylglycerol---serine O-phosphatidyltransferase: pssA (DWG18_00495), pssA (DWG18_06080).
  Phosphatidylserine <=> Phosphatidylethanolamine. Phosphatidylserine <=> Phosphatidylethanolamine + CO2 (R02055, EC 4.1.1.65). Catalysed by phosphatidylserine decarboxylase: psd (DWG18_06290).
  Phosphatidate <=> CDP-diacylglycerol. CTP + Phosphatidate <=> Diphosphate + CDP-diacylglycerol (R01799, EC 2.7.7.41). Catalysed by phosphatidate cytidylyltransferase: DWG18_04260.
  Phosphatidate <=> 1-Acyl-sn-glycerol 3-phosphate. Phosphatidate + CoA <=> 1-Acyl-sn-glycerol 3-phosphate + Acyl-CoA (R02241, EC 2.3.1.51). Catalysed by 1-acyl-sn-glycerol-3-phosphate acyltransferase: DWG18_12755.
  1,2-Diacyl-sn-glycerol <=> Phosphatidate. ATP + 1,2-Diacyl-sn-glycerol <=> ADP + Phosphatidate (R02240, EC 2.7.1.107). Catalysed by diacylglycerol kinase (ATP): DWG18_01570.
  ADP <=> ATP. ATP + NDP <=> ADP + Nucleoside triphosphate (R00331, EC 2.7.4.6). Catalysed by nucleoside-diphosphate kinase: DWG18_05040.
  N-Acetyl-L-glutamate 5-semialdehyde <=> N-Acetyl-L-glutamate 5-phosphate. N-Acetyl-L-glutamate 5-semialdehyde + Orthophosphate + NADP+ <=> N-Acetyl-L-glutamate 5-phosphate + NADPH + H+ (R03443, EC 1.2.1.38). Catalysed by N-acetyl-gamma-glutamyl-phosphate reductase: DWG18_08125.
  S-Adenosylmethioninamine + Putrescine <=> Spermidine. S-Adenosylmethioninamine + Putrescine <=> 5'-Methylthioadenosine + Spermidine (R01920, EC 2.5.1.16). Catalysed by spermidine synthase: DWG18_12565.
  sn-Glycerol 3-phosphate <=> Glycerone phosphate. sn-Glycerol 3-phosphate + NAD+ <=> Glycerone phosphate + NADH + H+ (R00842, EC 1.1.1.94). Catalysed by glycerol-3-phosphate dehydrogenase (NAD(P)+): DWG18_14310.
  sn-Glycerol 3-phosphate <=> Glycerone phosphate. sn-Glycerol 3-phosphate + NADP+ <=> Glycerone phosphate + NADPH + H+ (R00844, EC 1.1.1.94). Catalysed by glycerol-3-phosphate dehydrogenase (NAD(P)+): DWG18_14310.
  sn-Glycerol 3-phosphate <=> 1-Acyl-sn-glycerol 3-phosphate. sn-Glycerol 3-phosphate + Acyl-CoA <=> 1-Acyl-sn-glycerol 3-phosphate + CoA (R00851, EC 2.3.1.15). Catalysed by glycerol-3-phosphate O-acyltransferase: DWG18_13100.
  D-Ribulose 5-phosphate <=> D-Xylulose 5-phosphate (R01529, EC 5.1.3.1). Catalysed by ribulose-phosphate 3-epimerase: DWG18_00185.
  2-Polyprenyl-6-methoxyphenol <=> 2-Polyprenyl-6-methoxy-1,4-benzoquinone. 2-Polyprenyl-6-methoxyphenol + Oxygen <=> 2-Polyprenyl-6-methoxy-1,4-benzoquinone + H2O (R08773, EC 1.14.13.-). Catalysed by 2-octaprenyl-6-methoxyphenol hydroxylase: DWG18_10185.
  2-Polyprenyl-6-methoxy-1,4-benzoquinone <=> 2-Polyprenyl-3-methyl-6-methoxy-1,4-benzoquinone. 2-Polyprenyl-6-methoxy-1,4-benzoquinone + S-Adenosyl-L-methionine <=> 2-Polyprenyl-3-methyl-6-methoxy-1,4-benzoquinone + S-Adenosyl-L-homocysteine (R08774). Catalysed by demethylmenaquinone methyltransferase / 2-methoxy-6-polyprenyl-1,4-benzoquinol methylase: DWG18_14965.
  2-Polyprenyl-3-methyl-6-methoxy-1,4-benzoquinone <=> 2-Polyprenyl-3-methyl-5-hydroxy-6-methoxy-1,4-benzoquinone. 2-Polyprenyl-3-methyl-6-methoxy-1,4-benzoquinone + Reduced acceptor + Oxygen <=> 2-Polyprenyl-3-methyl-5-hydroxy-6-methoxy-1,4-benzoquinone + Acceptor + H2O (R08775, EC 1.14.13.-). Catalysed by 3-demethoxyubiquinol 3-hydroxylase: DWG18_10180; 3-demethoxyubiquinol 3-hydroxylase: DWG18_00270.
  D-Fructose 6-phosphate <=> D-Fructose 1,6-bisphosphate. ATP + D-Fructose 6-phosphate <=> ADP + D-Fructose 1,6-bisphosphate (R00756, EC 2.7.1.11). Catalysed by ATP-dependent phosphofructokinase / diphosphate-dependent phosphofructokinase: DWG18_10350.
  D-Fructose 1,6-bisphosphate <=> Glycerone phosphate + D-Glyceraldehyde 3-phosphate (R01068, EC 4.1.2.13). Catalysed by fructose-bisphosphate aldolase, class I: DWG18_01870.
  D-Glyceraldehyde 3-phosphate <=> Glycerone phosphate (R01015, EC 5.3.1.1). Catalysed by triosephosphate isomerase (TIM): DWG18_06215.
  D-Glyceraldehyde 3-phosphate <=> 3-Phospho-D-glyceroyl phosphate. D-Glyceraldehyde 3-phosphate + Orthophosphate + NAD+ <=> 3-Phospho-D-glyceroyl phosphate + NADH + H+ (R01061, EC 1.2.1.12). Catalysed by glyceraldehyde 3-phosphate dehydrogenase (phosphorylating): gap (DWG18_01835).
  D-Glyceraldehyde 3-phosphate + D-Fructose 6-phosphate <=> D-Erythrose 4-phosphate + D-Xylulose 5-phosphate. D-Fructose 6-phosphate + D-Glyceraldehyde 3-phosphate <=> D-Erythrose 4-phosphate + D-Xylulose 5-phosphate (R01067, EC 2.2.1.1). Catalysed by transketolase: tkt (DWG18_01815).
  D-Glyceraldehyde 3-phosphate + Sedoheptulose 7-phosphate <=> D-Xylulose 5-phosphate + D-Ribose 5-phosphate. Sedoheptulose 7-phosphate + D-Glyceraldehyde 3-phosphate <=> D-Ribose 5-phosphate + D-Xylulose 5-phosphate (R01641, EC 2.2.1.1). Catalysed by transketolase: tkt.
  D-Ribose 5-phosphate <=> 5-Phospho-alpha-D-ribose 1-diphosphate. ATP + D-Ribose 5-phosphate <=> AMP + 5-Phospho-alpha-D-ribose 1-diphosphate (R01049, EC 2.7.6.1). Catalysed by ribose-phosphate pyrophosphokinase: DWG18_09940.
  D-Ribose 5-phosphate <=> D-Ribulose 5-phosphate (R01056, EC 5.3.1.6). Catalysed by ribose 5-phosphate isomerase A: DWG18_10250.
  D-Glyceraldehyde 3-phosphate + Sedoheptulose 7-phosphate <=> D-Erythrose 4-phosphate + D-Fructose 6-phosphate. Sedoheptulose 7-phosphate + D-Glyceraldehyde 3-phosphate <=> D-Erythrose 4-phosphate + D-Fructose 6-phosphate (R08575, EC 2.2.1.2). Catalysed by transaldolase: tal (DWG18_14575).
  D-Fructose 6-phosphate <=> D-Fructose 1,6-bisphosphate. D-Fructose 1,6-bisphosphate + H2O <=> D-Fructose 6-phosphate + Orthophosphate (R00762, EC 3.1.3.11). Catalysed by fructose-1,6-bisphosphatase I: DWG18_13390.
  D-Fructose 6-phosphate <=> D-Fructose 1,6-bisphosphate. Diphosphate + D-Fructose 6-phosphate <=> Orthophosphate + D-Fructose 1,6-bisphosphate (R00764, EC 2.7.1.90). Catalysed by ATP-dependent phosphofructokinase / diphosphate-dependent phosphofructokinase: DWG18_10350.
  2-Oxoadipate <=> Glutaryl-CoA. 2-Oxoadipate + CoA + NAD+ <=> Glutaryl-CoA + CO2 + NADH + H+ (R01933, EC 1.2.1.-). Catalysed by dihydrolipoyl dehydrogenase: lpdA; 2-oxoglutarate dehydrogenase E2 component (dihydrolipoamide succinyltransferase): sucB.
  Glutaryl-CoA <=> Crotonoyl-CoA. Glutaryl-CoA + Electron-transferring flavoprotein <=> Crotonoyl-CoA + Reduced electron-transferring flavoprotein + CO2 (R02488, EC 1.3.8.6). Catalysed by glutaryl-CoA dehydrogenase: DWG18_04485.
  Indole <=> L-Tryptophan. L-Serine + Indole <=> L-Tryptophan + H2O (R00674, EC 4.2.1.20). Catalysed by tryptophan synthase alpha chain: DWG18_06245; tryptophan synthase beta chain: trpB.
  S-Adenosyl-L-methionine <=> S-Adenosylmethioninamine. S-Adenosyl-L-methionine + H+ <=> S-Adenosylmethioninamine + CO2 (R00178, EC 4.1.1.50). Catalysed by S-adenosylmethionine decarboxylase: speD (DWG18_00265).
  L-Arginine <=> Urea + L-Ornithine. L-Arginine + H2O <=> L-Ornithine + Urea (R00551, EC 3.5.3.1). Catalysed by arginase: rocF (DWG18_11635).
  L-Arginine <=> Agmatine. L-Arginine <=> Agmatine + CO2 (R00566, EC 4.1.1.19). Catalysed by arginine decarboxylase: speA (DWG18_12555).
  Isocitrate <=> 2-Oxoglutarate. Isocitrate + NAD+ <=> 2-Oxoglutarate + CO2 + NADH + H+ (R00709, EC 1.1.1.41). Catalysed by isocitrate dehydrogenase (NAD+): DWG18_08720.
  Isocitrate <=> Oxalosuccinate. Isocitrate + NADP+ <=> Oxalosuccinate + NADPH + H+ (R01899, EC 1.1.1.42). Catalysed by isocitrate dehydrogenase: DWG18_13690.
  Oxalosuccinate <=> 2-Oxoglutarate. Oxalosuccinate <=> 2-Oxoglutarate + CO2 (R00268, EC 1.1.1.42). Catalysed by isocitrate dehydrogenase: DWG18_13690.
  (S)-Malate <=> Fumarate. (S)-Malate <=> Fumarate + H2O (R01082, EC 4.2.1.2). Catalysed by fumarate hydratase, class I: DWG18_04425; fumarate hydratase, class II: DWG18_05955.
  D-Glucose 1-phosphate <=> alpha-D-Glucose 6-phosphate (R00959, EC 5.4.2.2). Catalysed by phosphomannomutase / phosphoglucomutase: DWG18_12515.
  alpha-D-Glucose 6-phosphate <=> beta-D-Glucose 6-phosphate (R02739, EC 5.3.1.9). Catalysed by glucose-6-phosphate isomerase: DWG18_06440.
  beta-D-Glucose 6-phosphate <=> D-Glucono-1,5-lactone 6-phosphate. beta-D-Glucose 6-phosphate + NADP+ <=> D-Glucono-1,5-lactone 6-phosphate + NADPH + H+ (R02736, EC 1.1.1.363, 1.1.1.49). Catalysed by glucose-6-phosphate 1-dehydrogenase: zwf (DWG18_14480).
  D-Glucono-1,5-lactone 6-phosphate <=> 6-Phospho-D-gluconate. D-Glucono-1,5-lactone 6-phosphate + H2O <=> 6-Phospho-D-gluconate (R02035, EC 3.1.1.31). Catalysed by 6-phosphogluconolactonase: DWG18_05255, pgl (DWG18_14485).
  beta-D-Glucose 6-phosphate <=> D-Glucono-1,5-lactone 6-phosphate. beta-D-Glucose 6-phosphate + NAD+ <=> D-Glucono-1,5-lactone 6-phosphate + NADH + H+ (R10907, EC 1.1.1.363). Catalysed by glucose-6-phosphate 1-dehydrogenase: zwf.
  alpha-D-Glucose 6-phosphate <=> beta-D-Fructose 6-phosphate (R02740, EC 5.3.1.9). Catalysed by glucose-6-phosphate isomerase: DWG18_06440.
  alpha-D-Glucose 6-phosphate <=> D-Fructose 6-phosphate (R13199, EC 5.3.1.9). Catalysed by glucose-6-phosphate isomerase: DWG18_06440.
  D-Glucose 1-phosphate <=> D-Glucose 6-phosphate (R08639, EC 5.4.2.2). Catalysed by phosphomannomutase / phosphoglucomutase: DWG18_12515.
  D-Glucose 6-phosphate <=> D-Glucose. ATP + D-Glucose <=> ADP + D-Glucose 6-phosphate (R00299, EC 2.7.1.2). Catalysed by glucokinase: glk (DWG18_14495).
  D-Glucose 6-phosphate <=> D-Fructose 6-phosphate (R00771, EC 5.3.1.9). Catalysed by glucose-6-phosphate isomerase: DWG18_06440.
  1D-myo-Inositol 3-phosphate <=> myo-Inositol. 1D-myo-Inositol 3-phosphate + H2O <=> myo-Inositol + Orthophosphate (R01187, EC 3.1.3.25). Catalysed by myo-inositol-1(or 4)-monophosphatase: DWG18_03960.
  Starch <=> D-Glucose 1-phosphate. Starch + Orthophosphate <=> Amylose + D-Glucose 1-phosphate (R02111, EC 2.4.1.1). Catalysed by pullulanase: DWG18_14535.
  L-Homoserine <=> O-Succinyl-L-homoserine. Succinyl-CoA + L-Homoserine <=> CoA + O-Succinyl-L-homoserine (R01777, EC 2.3.1.46). Catalysed by homoserine O-acetyltransferase/O-succinyltransferase: DWG18_03020, DWG18_05340.
  O-Succinyl-L-homoserine <=> Succinate + L-Cystathionine. O-Succinyl-L-homoserine + L-Cysteine <=> L-Cystathionine + Succinate (R03260, EC 2.5.1.48). Catalysed by cystathionine gamma-synthase: metB (DWG18_03025).
  Succinate <=> Succinyl-CoA. ATP + Succinate + CoA <=> ADP + Orthophosphate + Succinyl-CoA (R00405, EC 6.2.1.5). Catalysed by succinyl-CoA synthetase alpha subunit: DWG18_00940; succinyl-CoA synthetase beta subunit: DWG18_00935.
  Succinate <=> Fumarate. Quinone + Succinate <=> Hydroquinone + Fumarate (R02164, EC 1.3.5.1). Catalysed by succinate dehydrogenase flavoprotein subunit: DWG18_04525; succinate dehydrogenase iron-sulfur subunit: DWG18_04530; succinate dehydrogenase cytochrome b subunit: sdhC (DWG18_04515); succinate dehydrogenase membrane anchor subunit: sdhD (DWG18_04520).
  L-Threonine <=> Glycine. L-Threonine <=> Glycine + Acetaldehyde (R00751, EC 4.1.2.48). Catalysed by threonine aldolase: DWG18_12905.
  L-Threonine <=> 2-Oxobutanoate. L-Threonine <=> 2-Oxobutanoate + Ammonia (R00996, EC 4.3.1.19). Catalysed by threonine dehydratase: DWG18_13275.
  beta-Citronellol <=> (R)-(+)-Citronellal. beta-Citronellol + NAD+ <=> (R)-(+)-Citronellal + NADH + H+ (R10125, EC 1.1.1.-). Catalysed by citronellol/citronellal dehydrogenase: DWG18_10325.
  Penicillin <=> 6-Aminopenicillanate. Penicillin + H2O <=> Carboxylate + 6-Aminopenicillanate (R02170, EC 3.5.1.11). Catalysed by penicillin G amidase: DWG18_06905.
  Fe-coproporphyrin III <=> Coproporphyrin III. Fe-coproporphyrin III + 2 H+ <=> Coproporphyrin III + Fe2+ (R11329, EC 4.99.1.9). Catalysed by protoporphyrin/coproporphyrin ferrochelatase: DWG18_13155.
  Aminofructose 6-phosphate <=> Iminoerythrose 4-phosphate. Aminofructose 6-phosphate + D-Ribose 5-phosphate <=> Iminoerythrose 4-phosphate + Sedoheptulose 7-phosphate (R06590, EC 2.2.1.1). Catalysed by transketolase: tkt.
  AMP <=> ADP. ATP + AMP <=> 2 ADP (R00127, EC 2.7.4.3). Catalysed by adenylate kinase: DWG18_10345.
  IMP <=> 1-(5'-Phosphoribosyl)-5-formamido-4-imidazolecarboxamide. IMP + H2O <=> 1-(5'-Phosphoribosyl)-5-formamido-4-imidazolecarboxamide (R01127, EC 3.5.4.10). Catalysed by phosphoribosylaminoimidazolecarboxamide formyltransferase / IMP cyclohydrolase: DWG18_10580.
  IMP <=> Xanthosine 5'-phosphate. IMP + NAD+ + H2O <=> Xanthosine 5'-phosphate + NADH + H+ (R01130, EC 1.1.1.205). Catalysed by IMP dehydrogenase: DWG18_05085.
  Xanthosine 5'-phosphate <=> Xanthine. Xanthosine 5'-phosphate + Diphosphate <=> Xanthine + 5-Phospho-alpha-D-ribose 1-diphosphate (R02142, EC 2.4.2.8). Catalysed by hypoxanthine phosphoribosyltransferase: DWG18_08365.
  Xanthosine 5'-phosphate <=> Xanthosine. Xanthosine 5'-phosphate + H2O <=> Xanthosine + Orthophosphate (R02719, EC 3.1.3.5). Catalysed by 5'-nucleotidase: DWG18_05865; 5'/3'-nucleotidase: DWG18_09145.
  L-Asparagine <=> L-Aspartate. L-Asparagine + H2O <=> L-Aspartate + Ammonia (R00485, EC 3.5.1.1). Catalysed by L-asparaginase: DWG18_10020; L-asparaginase / beta-aspartyl-peptidase: DWG18_01565.
  Sulfate <=> Adenylyl sulfate. ATP + Sulfate <=> Diphosphate + Adenylyl sulfate (R00529, EC 2.7.7.4). Catalysed by bifunctional enzyme CysN/CysC: DWG18_03315; sulfate adenylyltransferase subunit 2: DWG18_03310.
  L-Asparagine <=> L-Aspartate. ATP + L-Aspartate + L-Glutamine + H2O <=> AMP + Diphosphate + L-Asparagine + L-Glutamate (R00578, EC 6.3.5.4). Catalysed by asparagine synthase (glutamine-hydrolysing): DWG18_06915.
  N-Acetylornithine <=> L-Ornithine. N-Acetylornithine + H2O <=> Acetate + L-Ornithine (R00669, EC 3.5.1.16). Catalysed by acetylornithine deacetylase: DWG18_08140.
  Ethanol <=> Acetaldehyde. Ethanol + NADP+ <=> Acetaldehyde + NADPH + H+ (R00746, EC 1.1.1.2). Catalysed by alcohol dehydrogenase (NADP+): DWG18_07315.
  Ethanol <=> Acetaldehyde. Ethanol + NAD+ <=> Acetaldehyde + NADH + H+ (R00754, EC 1.1.1.1). Catalysed by S-(hydroxymethyl)glutathione dehydrogenase / alcohol dehydrogenase: DWG18_13810.
  5-Phosphoribosylamine <=> 5-Phospho-alpha-D-ribose 1-diphosphate. 5-Phosphoribosylamine + Diphosphate + L-Glutamate <=> L-Glutamine + 5-Phospho-alpha-D-ribose 1-diphosphate + H2O (R01072, EC 2.4.2.14). Catalysed by amidophosphoribosyltransferase: DWG18_09545.
  L-Leucine <=> 4-Methyl-2-oxopentanoate. L-Leucine + H2O + NAD+ <=> 4-Methyl-2-oxopentanoate + Ammonia + NADH + H+ (R01088, EC 1.4.1.9). Catalysed by leucine dehydrogenase: DWG18_07860.
  L-Leucine <=> 4-Methyl-2-oxopentanoate. L-Leucine + 2-Oxoglutarate <=> 4-Methyl-2-oxopentanoate + L-Glutamate (R01090, EC 2.6.1.42). Catalysed by branched-chain amino acid aminotransferase: DWG18_02780.
  alpha-D-Glucose <=> beta-D-Glucose (R01602, EC 5.1.3.3). Catalysed by aldose 1-epimerase: DWG18_06645.
  beta-D-Glucose <=> beta-D-Glucose 6-phosphate. ATP + beta-D-Glucose <=> ADP + beta-D-Glucose 6-phosphate (R01600, EC 2.7.1.2). Catalysed by glucokinase: glk.
  alpha-D-Glucose <=> alpha-D-Glucose 6-phosphate. ATP + alpha-D-Glucose <=> ADP + alpha-D-Glucose 6-phosphate (R01786, EC 2.7.1.2). Catalysed by glucokinase: glk.
  (S)-3-Hydroxybutanoyl-CoA <=> Acetoacetyl-CoA. (S)-3-Hydroxybutanoyl-CoA + NAD+ <=> Acetoacetyl-CoA + NADH + H+ (R01975, EC 1.1.1.35). Catalysed by 3-hydroxyacyl-CoA dehydrogenase / enoyl-CoA hydratase / 3-hydroxybutyryl-CoA epimerase: DWG18_08445.
  N-Acetylornithine <=> N-Acetyl-L-glutamate 5-semialdehyde. N-Acetylornithine + 2-Oxoglutarate <=> N-Acetyl-L-glutamate 5-semialdehyde + L-Glutamate (R02283, EC 2.6.1.11). Catalysed by acetylornithine/N-succinyldiaminopimelate aminotransferase: DWG18_10315.
  (S)-3-Hydroxybutanoyl-CoA <=> Crotonoyl-CoA. (S)-3-Hydroxybutanoyl-CoA <=> Crotonoyl-CoA + H2O (R03026, EC 4.2.1.150, 4.2.1.17). Catalysed by short-chain-enoyl-CoA hydratase: DWG18_06735; 3-hydroxyacyl-CoA dehydrogenase / enoyl-CoA hydratase / 3-hydroxybutyryl-CoA epimerase: DWG18_08445.
  Links (S)-2-Methylbutanoyl-CoA and CoA. (S)-2-Methylbutanoyl-CoA + Enzyme N6-(dihydrolipoyl)lysine <=> CoA + [Dihydrolipoyllysine-residue (2-methylpropanoyl)transferase] S-(2-methylbutanoyl)dihydrolipoyllysine (R03174, EC 2.3.1.168). Catalysed by 2-oxoisovalerate dehydrogenase E2 component (dihydrolipoyl transacylase): DWG18_00085.
  5-Phosphoribosylamine <=> 5'-Phosphoribosylglycinamide. ATP + 5-Phosphoribosylamine + Glycine <=> ADP + Orthophosphate + 5'-Phosphoribosylglycinamide (R04144, EC 6.3.4.13). Catalysed by phosphoribosylamine---glycine ligase: DWG18_10590.
  5'-Phosphoribosylglycinamide <=> 5'-Phosphoribosyl-N-formylglycinamide. 10-Formyltetrahydrofolate + 5'-Phosphoribosylglycinamide <=> Tetrahydrofolate + 5'-Phosphoribosyl-N-formylglycinamide (R04325, EC 2.1.2.2). Catalysed by phosphoribosylglycinamide formyltransferase 1: DWG18_03235.
  5'-Phosphoribosyl-N-formylglycinamide <=> 2-(Formamido)-N1-(5'-phosphoribosyl)acetamidine. ATP + 5'-Phosphoribosyl-N-formylglycinamide + L-Glutamine + H2O <=> ADP + Orthophosphate + 2-(Formamido)-N1-(5'-phosphoribosyl)acetamidine + L-Glutamate (R04463, EC 6.3.5.3). Catalysed by phosphoribosylformylglycinamidine synthase: DWG18_00565.
  2-(Formamido)-N1-(5'-phosphoribosyl)acetamidine <=> Aminoimidazole ribotide. ATP + 2-(Formamido)-N1-(5'-phosphoribosyl)acetamidine <=> ADP + Orthophosphate + Aminoimidazole ribotide (R04208, EC 6.3.3.1). Catalysed by phosphoribosylformylglycinamidine cyclo-ligase: DWG18_03240.
  Aminoimidazole ribotide <=> 5-Carboxyamino-1-(5-phospho-D-ribosyl)imidazole. ATP + Aminoimidazole ribotide + HCO3- <=> ADP + Orthophosphate + 5-Carboxyamino-1-(5-phospho-D-ribosyl)imidazole (R07404, EC 6.3.4.18). Catalysed by 5-(carboxyamino)imidazole ribonucleotide synthase: DWG18_03645.
  5-Carboxyamino-1-(5-phospho-D-ribosyl)imidazole <=> 1-(5-Phospho-D-ribosyl)-5-amino-4-imidazolecarboxylate (R07405, EC 5.4.99.18). Catalysed by 5-(carboxyamino)imidazole ribonucleotide mutase: purE (DWG18_03640).
  1-(5-Phospho-D-ribosyl)-5-amino-4-imidazolecarboxylate <=> 1-(5'-Phosphoribosyl)-5-amino-4-(N-succinocarboxamide)-imidazole. ATP + 1-(5-Phospho-D-ribosyl)-5-amino-4-imidazolecarboxylate + L-Aspartate <=> ADP + Orthophosphate + 1-(5'-Phosphoribosyl)-5-amino-4-(N-succinocarboxamide)-imidazole (R04591, EC 6.3.2.6). Catalysed by phosphoribosylaminoimidazole-succinocarboxamide synthase: DWG18_00175.
  1-(5'-Phosphoribosyl)-5-amino-4-(N-succinocarboxamide)-imidazole <=> 1-(5'-Phosphoribosyl)-5-amino-4-imidazolecarboxamide. 1-(5'-Phosphoribosyl)-5-amino-4-(N-succinocarboxamide)-imidazole <=> Fumarate + 1-(5'-Phosphoribosyl)-5-amino-4-imidazolecarboxamide (R04559, EC 4.3.2.2). Catalysed by adenylosuccinate lyase: DWG18_05960.
  1-(5'-Phosphoribosyl)-5-amino-4-imidazolecarboxamide <=> 1-(5'-Phosphoribosyl)-5-formamido-4-imidazolecarboxamide. 10-Formyltetrahydrofolate + 1-(5'-Phosphoribosyl)-5-amino-4-imidazolecarboxamide <=> Tetrahydrofolate + 1-(5'-Phosphoribosyl)-5-formamido-4-imidazolecarboxamide (R04560, EC 2.1.2.3). Catalysed by phosphoribosylaminoimidazolecarboxamide formyltransferase / IMP cyclohydrolase: DWG18_10580.
  5'-Phosphoribosylglycinamide <=> 5'-Phosphoribosyl-N-formylglycinamide. Formate + ATP + 5'-Phosphoribosylglycinamide <=> ADP + Orthophosphate + 5'-Phosphoribosyl-N-formylglycinamide (R06974, EC 6.3.1.21). Catalysed by phosphoribosylglycinamide formyltransferase 2: DWG18_08870.
  (2S,3S)-3-Hydroxy-2-methylbutanoyl-CoA <=> 2-Methylacetoacetyl-CoA. (2S,3S)-3-Hydroxy-2-methylbutanoyl-CoA + NAD+ <=> 2-Methylacetoacetyl-CoA + NADH + H+ (R04203, EC 1.1.1.35). Catalysed by 3-hydroxyacyl-CoA dehydrogenase / enoyl-CoA hydratase / 3-hydroxybutyryl-CoA epimerase: DWG18_08445.
  (2S,3S)-3-Hydroxy-2-methylbutanoyl-CoA <=> 2-Methylbut-2-enoyl-CoA. (2S,3S)-3-Hydroxy-2-methylbutanoyl-CoA <=> 2-Methylbut-2-enoyl-CoA + H2O (R04204, EC 4.2.1.17). Catalysed by 3-hydroxyacyl-CoA dehydrogenase / enoyl-CoA hydratase / 3-hydroxybutyryl-CoA epimerase: DWG18_08445.
  2-Octaprenyl-6-methoxy-1,4-benzoquinone <=> 2-Octaprenyl-3-methyl-6-methoxy-1,4-benzoquinone. 2-Octaprenyl-6-methoxy-1,4-benzoquinone + S-Adenosyl-L-methionine <=> 2-Octaprenyl-3-methyl-6-methoxy-1,4-benzoquinone + S-Adenosyl-L-homocysteine (R04990). Catalysed by demethylmenaquinone methyltransferase / 2-methoxy-6-polyprenyl-1,4-benzoquinol methylase: DWG18_14965.
  2-Octaprenyl-3-methyl-5-hydroxy-6-methoxy-1,4-benzoquinone <=> Ubiquinone-8. 2-Octaprenyl-3-methyl-5-hydroxy-6-methoxy-1,4-benzoquinone + S-Adenosyl-L-methionine <=> Ubiquinone-8 + S-Adenosyl-L-homocysteine (R05614, EC 2.1.1.64). Catalysed by 2-polyprenyl-6-hydroxyphenyl methylase / 3-demethylubiquinone-9 3-methyltransferase: DWG18_08210.
  UDP-glucose <=> D-Glucose 1-phosphate. UTP + D-Glucose 1-phosphate <=> Diphosphate + UDP-glucose (R00289, EC 2.7.7.9). Catalysed by UTP--glucose-1-phosphate uridylyltransferase: galU (DWG18_05015).
  Sucrose <=> D-Fructose. Sucrose + H2O <=> D-Fructose + D-Glucose (R00801, EC 3.2.1.20). Catalysed by alpha-glucosidase: DWG18_14530, DWG18_14540.
  UDP-glucose <=> alpha,alpha'-Trehalose 6-phosphate. UDP-glucose + alpha-D-Glucose 6-phosphate <=> UDP + alpha,alpha'-Trehalose 6-phosphate (R02737, EC 2.4.1.15). Catalysed by trehalose 6-phosphate synthase: otsA (DWG18_01005).
  alpha,alpha'-Trehalose 6-phosphate <=> alpha,alpha-Trehalose. alpha,alpha'-Trehalose 6-phosphate + H2O <=> alpha,alpha-Trehalose + Orthophosphate (R02778, EC 3.1.3.12). Catalysed by trehalose 6-phosphate phosphatase: otsB (DWG18_01015).
  (S)-3-Methyl-2-oxopentanoic acid + Enzyme N6-(lipoyl)lysine <=> [Dihydrolipoyllysine-residue (2-methylpropanoyl)transferase] S-(2-methylbutanoyl)dihydrolipoyllysine + CO2 (R04225, EC 1.2.4.4). Catalysed by 2-oxoisovalerate dehydrogenase E1 component subunit alpha: pdhA (DWG18_00105); 2-oxoisovalerate dehydrogenase E1 component subunit beta: DWG18_00100; 2-oxoisovalerate dehydrogenase E1 component: DWG18_04500.
  Enzyme N6-(dihydrolipoyl)lysine + NAD+ <=> Enzyme N6-(lipoyl)lysine + NADH + H+ (R07618, EC 1.8.1.4). Catalysed by dihydrolipoyl dehydrogenase: lpdA.

Other genes on the map
  DWG18_04965: acyltransferase [K12251; EC 3.5.1.53]

Modules complete in this genome
  Shikimate pathway, phosphoenolpyruvate + erythrose-4P => chorismate (M00022)
  Tryptophan biosynthesis, chorismate => tryptophan (M00023)
  Riboflavin biosynthesis, plants and bacteria, GTP => riboflavin/FMN/FAD (M00125)
  Histidine biosynthesis, PRPP => histidine (M00026)
  Glyoxylate cycle (M00012)
  Threonine biosynthesis, aspartate => homoserine => threonine (M00018)
  Heme biosynthesis, plants and bacteria, glutamate => heme (M00121)
  Siroheme biosynthesis, glutamyl-tRNA => siroheme (M00846)
  dTDP-L-Rha biosynthesis, Glc-1P => dTDP-L-Rha (M00793)
